One subsystem of NL_bin_23_pep (JianfengLiu1/Biohydrogen_GEMs_iMeta), a genome-scale metabolic model of an organism or community that the file does not name: 60 reactions and 27 genes.
The model file names no subsystems; reactions are grouped by the subsystem or pathway that their identifiers have in BiGG, VMH, KEGG or MetaCyc, so a group may be only a fragment of its pathway.

reaction | equation | compartment | EC | gene rule | PMID
ATP amine hydrolysis (spontaneous) | ATP + H2O + H+ => ITP + Ammonium | cytosol | 3.5.4.17, 3.5.4.18 | none (spontaneous) | -
Nucleoside-triphosphatase (ITP) | H2O + ITP => H+ + IDP + Phosphate | cytosol | 3.6.1.5 | NL_bin_23_GM000205 | -
Nucleoside triphosphate pyrophosphorylase (itp) | H2O + ITP => H+ + IMP + Diphosphate | cytosol | 3.6.1.-, 3.6.1.8, 3.6.1.9 | NL_bin_23_GM001027 | -
5'-nucleotidase (IMP) | H2O + IMP => Inosine + Phosphate | cytosol | 3.1.3.5, 3.1.3.99 | NL_bin_23_GM000378 | -
Purine-nucleoside phosphorylase (Inosine) | Inosine + Phosphate <=> Hypoxanthine + Alpha-D-Ribose 1-phosphate | cytosol | 2.4.2.1, 2.4.2.15 | NL_bin_23_GM000209 | -
Hypoxanthine dehydrogenase | H2O + Hypoxanthine + NAD+ => H+ + NADH + Xanthine | cytosol | 1.17.1.4 | NL_bin_23_GM000701 or NL_bin_23_GM000975 or NL_bin_23_GM000978 | -
Purine-nucleoside phosphorylase (Xanthosine) | Phosphate + Xanthosine <=> Alpha-D-Ribose 1-phosphate + Xanthine | cytosol | 2.4.2.-, 2.4.2.1 | NL_bin_23_GM000209 | -
Purine-nucleoside phosphorylase (Adenosine) | Adenosine + Phosphate <=> Adenine + Alpha-D-Ribose 1-phosphate | cytosol | 2.4.2.1 | NL_bin_23_GM000209 | -
Adenine deaminase | Adenine + H2O + H+ => Hypoxanthine + Ammonium | cytosol | 3.5.4.2 | NL_bin_23_GM000628 | -
Hypoxanthine phosphoribosyltransferase (Hypoxanthine) | Hypoxanthine + 5-Phospho-alpha-D-ribose 1-diphosphate => IMP + Diphosphate | cytosol | 2.4.2.8 | NL_bin_23_GM000225 or NL_bin_23_GM000263 | -
Purine-nucleoside phosphorylase (Deoxyinosine) | Deoxyinosine + Phosphate <=> 2-Deoxy-D-ribose 1-phosphate + Hypoxanthine | cytosol | 2.4.2.1, 2.4.2.4 | NL_bin_23_GM000209 | -
Deoxyuridine phosphorylase | Deoxyuridine + Phosphate <=> 2-Deoxy-D-ribose 1-phosphate + Uracil | cytosol | 2.4.2.1, 2.4.2.2, 2.4.2.3, 2.4.2.4 | NL_bin_23_GM000209 | -
Purine-nucleoside phosphorylase (Deoxyadenosine) | Deoxyadenosine + Phosphate <=> 2-Deoxy-D-ribose 1-phosphate + Adenine | cytosol | 2.4.2.1 | NL_bin_23_GM000209 | -
Purine-nucleoside phosphorylase (Deoxyguanosine) | Deoxyguanosine + Phosphate <=> 2-Deoxy-D-ribose 1-phosphate + Guanine | cytosol | 2.4.2.1, 2.4.2.4 | NL_bin_23_GM000209 | -
Thymidine phosphorylase | Phosphate + Thymidine <=> 2-Deoxy-D-ribose 1-phosphate + Thymine | cytosol | 2.4.2.2, 2.4.2.4 | - | -
Guanine phosphoribosyltransferase | Guanine + 5-Phospho-alpha-D-ribose 1-diphosphate => GMP + Diphosphate | cytosol | 2.4.2.22, 2.4.2.7, 2.4.2.8 | NL_bin_23_GM000225 or NL_bin_23_GM000263 | -
Guanylate kinase (GMP:ATP) | ATP + GMP <=> ADP + GDP | cytosol | 2.7.4.8 | - | -
5'-nucleotidase (GMP) | GMP + H2O => Guanosine + Phosphate | cytosol | 3.1.3.5 | NL_bin_23_GM000378 | -
Purine-nucleoside phosphorylase (Guanosine) | Guanosine + Phosphate <=> Guanine + Alpha-D-Ribose 1-phosphate | cytosol | 2.4.2.1, 2.4.2.15 | NL_bin_23_GM000209 | -
Adenine phosphoribosyltransferase | Adenine + 5-Phospho-alpha-D-ribose 1-diphosphate => AMP + Diphosphate | cytosol | 2.4.2.7, 2.4.2.8 | NL_bin_23_GM000088 | -
Dihydrouracil dehydrogenase (NAD) | 5,6-dihydrouracil + NAD+ <=> H+ + NADH + Uracil | cytosol | 1.3.1.1 | - | -
Uracil phosphoribosyltransferase | 5-Phospho-alpha-D-ribose 1-diphosphate + Uracil => Diphosphate + UMP | cytosol | 2.4.2.9 | NL_bin_23_GM001318 | -
5'-nucleotidase (UMP) | H2O + UMP => Phosphate + Uridine | cytosol | 3.1.3.5 | NL_bin_23_GM000378 | -
Uridine kinase  ATPUridine | ATP + Uridine => ADP + H+ + UMP | cytosol | 2.7.1.213, 2.7.1.48 | NL_bin_23_GM001165 | -
UMP kinase | ATP + UMP <=> ADP + UDP | cytosol | 2.7.4.14, 2.7.4.22, 2.7.4.4 | NL_bin_23_GM000479 | -
Uridine kinase (GTP:Uridine) | GTP + Uridine => GDP + H+ + UMP | cytosol | 2.7.1.48 | NL_bin_23_GM001165 | -
Xanthine phosphoribosyltransferase | 5-Phospho-alpha-D-ribose 1-diphosphate + Xanthine => Diphosphate + Xanthosine 5'-phosphate | cytosol | 2.4.2.22, 2.4.2.8 | NL_bin_23_GM000263 | -
5'-nucleotidase (XMP) | H2O + Xanthosine 5'-phosphate => Phosphate + Xanthosine | cytosol | 3.1.3.5 | NL_bin_23_GM000378 | -
Xanthine dehydrogenase | H2O + NAD+ + Xanthine => H+ + NADH + Urate | cytosol | 1.17.1.4 | - | -
Cytosine deaminase | Cytosine + H2O + H+ => Ammonium + Uracil | cytosol | 3.5.4.1 | NL_bin_23_GM000790 | -
Cytidylate kinase (CMP) | ATP + CMP <=> ADP + CDP | cytosol | 2.7.4.14, 2.7.4.25 | NL_bin_23_GM000479 | -
Nucleoside-diphosphate kinase (ATP:CDP) | ATP + CDP <=> ADP + CTP | cytosol | 2.7.4.6 | - | -
Nucleoside-triphosphatase (CTP) | CTP + H2O => CDP + H+ + Phosphate | cytosol | 3.6.1.15, 3.6.1.5 | NL_bin_23_GM000205 or NL_bin_23_GM001026 | -
Ribonucleoside-diphosphate reductase (CDP) | CDP + Reduced thioredoxin => DCDP + H2O + Oxidized thioredoxin | cytosol | 1.17.4.1 | NL_bin_23_GM000873 | -
Cytidylate kinase (dCMP) | ATP + DCMP <=> ADP + DCDP | cytosol | 2.7.4.13, 2.7.4.14, 2.7.4.25 | NL_bin_23_GM000479 | -
Deoxyguanylate kinase (dGMP:ATP) | ATP + DGMP <=> ADP + DGDP | cytosol | 2.7.4.12, 2.7.4.13, 2.7.4.8 | - | -
Diguanylate cyclase | 2 GTP => Cyclic diguanosine monophosphate + 2 Diphosphate | cytosol | - | NL_bin_23_GM000700 or NL_bin_23_GM000777 or NL_bin_23_GM001366 | -
DTMP kinase | ATP + DTMP <=> ADP + DTDP | cytosol | 2.7.4.12, 2.7.4.13, 2.7.4.9 | - | -
DUTP diphosphatase | DUTP + H2O => DUMP + H+ + Diphosphate | cytosol | 3.6.1.-, 3.6.1.23, 3.6.1.9 | NL_bin_23_GM000828 | -
5'-nucleotidase (dUMP) | DUMP + H2O => Deoxyuridine + Phosphate | cytosol | 3.1.3.5, 3.1.3.89 | NL_bin_23_GM000378 | -
Uridylate kinase (dUMP) | ATP + DUMP <=> ADP + DUDP | cytosol | 2.7.4.13, 2.7.4.4, 2.7.4.9 | - | -
GTP amine hydrolysis (spontaneous) | GTP + H2O + H+ => Ammonium + XTP | cytosol | - | none (spontaneous) | -
Nucleoside triphosphate pyrophosphorylase (xtp) | H2O + XTP => H+ + Diphosphate + Xanthosine 5'-phosphate | cytosol | 3.6.1.-, 3.6.1.66 | NL_bin_23_GM001027 | -
Linear diguanylate phosphodiesterase | 5-Phosphoguanylyl(3->5)guanosine + H2O => 2 GMP + H+ | cytosol | - | - | -
Nucleoside-diphosphate kinase (ATP:UDP) | ATP + UDP <=> ADP + UTP | cytosol | 2.7.4.6 | - | -
Nicotinate-nucleotide adenylyltransferase | ATP + H+ + Nicotinate D-ribonucleotide <=> Deamino-NAD+ + Diphosphate | cytosol | 2.7.7.1, 2.7.7.18 | NL_bin_23_GM001154 | -
5'-nucleotidase (dCMP) | DCMP + H2O => Deoxycytidine + Phosphate | cytosol | 3.1.3.5, 3.1.3.89 | NL_bin_23_GM000378 | -
Deoxycytidine deaminase | Deoxycytidine + H2O + H+ => Deoxyuridine + Ammonium | cytosol | 3.5.4.5 | - | -
5'-nucleotidase (CMP) | CMP + H2O => Cytidine + Phosphate | cytosol | 3.1.3.5, 3.1.3.91 | NL_bin_23_GM000378 | -
Cytidine kinase (GTP) | Cytidine + GTP => CMP + GDP + H+ | cytosol | 2.7.1.213, 2.7.1.48 | NL_bin_23_GM001165 | -
5'-nucleotidase (dTMP) | DTMP + H2O => Phosphate + Thymidine | cytosol | 3.1.3.35, 3.1.3.5, 3.1.3.89 | NL_bin_23_GM000378 | -
5'-nucleotidase (dAMP) | DAMP + H2O => Deoxyadenosine + Phosphate | cytosol | 3.1.3.5, 3.1.3.89 | NL_bin_23_GM000378 | -
Deoxyadenosine deaminase | Deoxyadenosine + H2O + H+ => Deoxyinosine + Ammonium | cytosol | 3.5.4.4 | - | -
5'-nucleotidase (AMP) | AMP + H2O => Adenosine + Phosphate | cytosol | 3.1.3.5 | NL_bin_23_GM000378 | -
5'-nucleotidase (dGMP) | DGMP + H2O => Deoxyguanosine + Phosphate | cytosol | 3.1.3.5, 3.1.3.89 | NL_bin_23_GM000378 | -
Nucleoside-triphosphatase (GTP) | GTP + H2O => GDP + H+ + Phosphate | cytosol | 3.6.1.15, 3.6.1.5, 3.6.5.1, 3.6.5.2, 3.6.5.3, 3.6.5.4, 3.6.5.5, 3.6.5.6 | NL_bin_23_GM000205 or NL_bin_23_GM000286 or NL_bin_23_GM000482 or NL_bin_23_GM000515 or NL_bin_23_GM000950 or (NL_bin_23_GM000515 and NL_bin_23_GM001027 and NL_bin_23_GM001141) | -
Pyruvate kinase(3) | GDP + H+ + Phosphoenolpyruvate => GTP + Pyruvate | cytosol | 2.7.1.40 | - | -
Ribonucleoside-diphosphate reductase (ADP) | ADP + Reduced thioredoxin => DADP + H2O + Oxidized thioredoxin | cytosol | 1.17.4.1 | NL_bin_23_GM000873 | -
Ribonucleoside-diphosphate reductase (GDP) | GDP + Reduced thioredoxin => DGDP + H2O + Oxidized thioredoxin | cytosol | 1.17.4.1 | NL_bin_23_GM000873 | -
Ribonucleoside-diphosphate reductase (UDP) | Reduced thioredoxin + UDP => DUDP + H2O + Oxidized thioredoxin | cytosol | 1.17.4.1 | NL_bin_23_GM000873 | -

Genes: NL_bin_23_GM000628, NL_bin_23_GM000088, NL_bin_23_GM000790, NL_bin_23_GM001165, NL_bin_23_GM000479, NL_bin_23_GM000700, NL_bin_23_GM000777, NL_bin_23_GM001366, NL_bin_23_GM000209, NL_bin_23_GM000828, NL_bin_23_GM000225, NL_bin_23_GM000263, NL_bin_23_GM000701, NL_bin_23_GM000975, NL_bin_23_GM000978, NL_bin_23_GM001154, NL_bin_23_GM000378, NL_bin_23_GM000205, NL_bin_23_GM000286, NL_bin_23_GM000482, NL_bin_23_GM000515, NL_bin_23_GM000950, NL_bin_23_GM001027, NL_bin_23_GM001141, NL_bin_23_GM001026, NL_bin_23_GM000873, NL_bin_23_GM001318

Subsystem: Nucleotide Salvage Pathway